Cardiolipin Biosynthesis CL(18:0/20:3(11Z,14Z,17Z)/18:0/20:2(11Z,14Z)) (SMP0331785)

Organism: Mus musculus
Category: Metabolite Pathway / Metabolic

Summary:
Cardiolipin (CL) is an important component of the inner mitochondrial membrane where it constitutes about 20% of the total lipid composition. It is essential for the optimal function of numerous enzymes that are involved in mitochondrial energy metabolism (Wikipedia). Cardiolipin biosynthesis occurs mainly in the mitochondria, but there also exists an alternative synthesis route for CDP-diacylglycerol that takes place in the endoplasmic reticulum. This second route may supplement this pathway. All membrane-localized enzymes are coloured dark green in the image. First, dihydroxyacetone phosphate (or glycerone phosphate) from glycolysis is used by the cytosolic enzyme glycerol-3-phosphate dehydrogenase [NAD(+)] to synthesize sn-glycerol 3-phosphate. Second, the mitochondrial outer membrane enzyme glycerol-3-phosphate acyltransferase esterifies an acyl-group to the sn-1 position of sn-glycerol 3-phosphate to form 1-acyl-sn-glycerol 3-phosphate (lysophosphatidic acid or LPA). Third, the enzyme 1-acyl-sn-glycerol-3-phosphate acyltransferase converts LPA into phosphatidic acid (PA or 1,2-diacyl-sn-glycerol 3-phosphate) by esterifying an acyl-group to the sn-2 position of the glycerol backbone. PA is then transferred to the inner mitochondrial membrane to continue cardiolipin synthesis. Fourth, magnesium-dependent phosphatidate cytidylyltransferase catalyzes the conversion of PA into CDP-diacylglycerol. Fifth, CDP-diacylglycerol--glycerol-3-phosphate 3-phosphatidyltransferase synthesizes phosphatidylglycerophosphate (PGP). Sixth, phosphatidylglycerophosphatase and protein-tyrosine phosphatase dephosphorylates PGP to form phosphatidylglycerol (PG). Last, cardiolipin synthase catalyzes the synthesis of cardiolipin by transferring a phosphatidyl group from a second CDP-diacylglycerol to PG. It requires a divalent metal cation cofactor.

References:
PMID 3027100, PMID 3755721, PMID 3015943, PMID 1721057, PMID 16682971, PMID 16141072